Path2Models BMID000000140369: Biosynthesis of type II polyketide products
Organism: Photobacterium profundum SS9
1 reaction and 1 gene.
The model assigns no subsystems; reactions are grouped by the KEGG pathway of their KEGG reaction, so a group may be only a fragment of its pathway. Arrows are two-way because the pipeline did not curate directions.

1. FMNH2:NAD+ oxidoreductase, EC 1.5.1.-, 1.5.1.29, 1.5.1.39, 1.5.1.41, 1.5.1.42
   2 H(+) + NADH(2-) + flavin mononucleotide <-> FMNH2 + NAD(+)  (intracellular)
   Genes: PBPRA3536
   KEGG R05705